One subsystem of 2702.93 (emmamglass/bacterialvaginosis_interactions), a genome-scale metabolic model of Gardnerella vaginalis: 4 reactions and 4 genes.
The model file names no subsystems; reactions are grouped by the subsystem or pathway that their identifiers have in BiGG, VMH, KEGG or MetaCyc, so a group may be only a fragment of its pathway.
Gene identifiers with a prefix, such as bpsp:AH67_06555, appear to be sequence matches in KEGG and can belong to other species.

1. 2-Hydroxybutyrate:NAD+ oxidoreductase, EC 1.1.1.27
   2-Hydroxybutyrate + NAD <-> NADH + H+ + 2-Oxobutyrate  (cytosol)
   Genes: bpsp:AH67_06555

2. 2-Oxobutanoate formate lyase, EC 2.3.1.-, 2.3.1.54
   CoA + 2-Oxobutyrate <-> Formate + Propionyl-CoA  (cytosol)
   Genes: sij:SCIP_0732

3. PTAALT-RXN, EC 2.3.1.-, 2.3.1.222, 2.3.1.8
   Propionyl-CoA + Phosphate <-> Propionyl phosphate + CoA  (cytosol)
   Genes: sij:SCIP_0555

4. ATP:propanoate phosphotransferase, EC 2.7.2.1, 2.7.2.15
   Propionate + ATP <-> ADP + Propionyl phosphate  (cytosol)
   Genes: pdo:PSDT_0919

Subsystem: Propanoate metabolism